One subsystem of AGORA 1.03 Haemophilus haemolyticus M19501, a genome-scale metabolic model of Haemophilus haemolyticus M19501: 18 reactions and 15 genes.

1. 1-Pyrroline-4-hydroxy-2-carboxylate aminohydrolase (decyclizing)
   1-Pyrroline-4-hydroxy-2-carboxylate + H2O + H+ ⇌ 2,5-Dioxopentanoate + Ammonium  (cytosol)
   Genes: g.23309.CDS.871

2. allophanate hydrolase, EC 3.5.1.54
   Allophanate + H2O + 3 H+ → 2 CO2 + 2 Ammonium  (cytosol)
   Genes: g.23309.CDS.1761 and g.23309.CDS.1212

3. Carbamate kinase
   ATP + CO2 + Ammonium → ADP + Carbamoyl phosphate + 2 H+  (cytosol)
   Genes: g.23309.CDS.1788

4. N-acetylornithine carbamoyltransferase
   N(2)-acetyl-L-ornithine + Carbamoyl phosphate → N-Acetyl-L-citrulline + phosphate  (cytosol)
   Genes: 1028803.3.peg.1308

5. N-succinyl-L-ornithine transcarbamylase
   Carbamoyl phosphate + N2-Succinyl-L-ornithine → phosphate + N-succinyl-L-citrulline  (cytosol)

6. N-succinyl-L-citrulline desuccinylase (spontaneous)
   H2O + N-succinyl-L-citrulline → L-citrulline + H+ + Succinate  (cytosol)

7. putative succinylornthine synthesis (hypothetical reaction)
   Ornithine + Succinate → H2O + N2-Succinyl-L-ornithine  (cytosol)

8. L-Erythro-4-Hydroxyglutamate:2-Oxoglutarate Aminotransferase, EC 2.6.1.23
   2-Oxoglutarate + erythro-4-hydroxy-L-glutamate(1-) → 4-hydroxy-2-oxoglutarate(2-) + L-glutamate(1-)  (cytosol)
   Genes: g.23309.CDS.976 or g.23309.CDS.1760

9. 2-dehydro-3-deoxy-phosphogluconate aldolase, EC 4.1.3.16, 4.1.3.42
   4-hydroxy-2-oxoglutarate(2-) ⇌ glyoxylate + pyruvate  (cytosol)
   Genes: (g.23309.CDS.692 and g.23309.CDS.692) or g.23309.CDS.692

10. glutamate 5-kinase, EC 2.7.2.11
   ATP + L-glutamate(1-) → ADP + L-Glutamate 5-phosphate  (cytosol)

11. Glutamate-5-semialdehyde dehydrogenase, reversible
   L-Glutamate 5-phosphate + H+ + NADPH ⇌ L-Glutamate 5-semialdehyde + NADP+ + phosphate  (cytosol)
   Genes: 1028803.3.peg.497

12. gamma-glutamyl-gamma aminobutyric acid dehydrogenase, EC 1.2.1.-
   gamma-glutamyl-gamma-butyraldehyde + H2O + NADP+ ⇌ gamma-glutamyl-gamma aminobutyric acid + 2 H+ + NADPH  (cytosol)
   Genes: g.23309.CDS.1276 or g.23309.CDS.449

13. Gamma-glutamyl-gamma aminobutyric acid dehydrogenase, NAD
   gamma-glutamyl-gamma-butyraldehyde + H2O + NAD+ ⇌ gamma-glutamyl-gamma aminobutyric acid + 2 H+ + NADH  (cytosol)
   Genes: g.23309.CDS.449 or g.23309.CDS.1276

14. methylthioadenosine nucleosidase, EC 3.2.2.16, 3.2.2.9
   5-Methylthioadenosine + H2O → 5-Methylthio-D-ribose + Adenine  (cytosol)
   Genes: g.23309.CDS.65 and g.23309.CDS.65

15. L-ProlineNADP+ 5-oxidoreductase
   NADP+ + L-proline ⇌ 1-Pyrroline-5-carboxylate + 2 H+ + NADPH  (cytosol)
   Genes: 1028803.3.peg.1200

16. L-ProlineNAD+ 5-Oxidoreductase, EC 1.5.1.2, 1.5.99.8
   NAD+ + L-proline → 1-Pyrroline-5-carboxylate + 2 H+ + NADH  (cytosol)
   Genes: g.23309.CDS.1031

17. Glutathionylspermidine amidase, EC 3.5.1.-, 3.5.1.78
   Glutathionylspermidine + H2O → Reduced glutathione + Spermidine  (cytosol)
   Genes: g.23309.CDS.1436

18. Glutathionylspermidine synthetase, EC 6.3.1.8, 6.3.1.9
   ATP + Reduced glutathione + Spermidine → ADP + Glutathionylspermidine + H+ + phosphate  (cytosol)
   Genes: g.23309.CDS.1436

Genes: g.23309.CDS.871, 1028803.3.peg.1308, g.23309.CDS.1761, g.23309.CDS.1212, g.23309.CDS.1788, g.23309.CDS.692, g.23309.CDS.976, g.23309.CDS.1760, 1028803.3.peg.497, g.23309.CDS.1276, g.23309.CDS.449, g.23309.CDS.1436, g.23309.CDS.65, 1028803.3.peg.1200, g.23309.CDS.1031

Subsystem: Arginine and proline metabolism